One subsystem of S. cerevisiae genome-scale model (bheavner/yeast_models), a genome-scale metabolic model of Saccharomyces cerevisiae: 18 reactions and 15 genes.

- fumarate ⇌ malate in the cytoplasm. Fumarate hydratase, mitochondrial (EC 4.2.1.2), encoded by FUM1.
- malate + NAD(+) ⇌ NADH + oxaloacetate in the cytoplasm. Malate dehydrogenase, peroxisomal (EC 1.1.1.37), encoded by MDH3.
- malate + NAD(+) ⇌ NADH + oxaloacetate in the cytoplasm. Malate dehydrogenase, cytoplasmic (EC 1.1.1.37), encoded by MDH2.
- diphosphate → 2 phosphate in the cytoplasm. Inorganic pyrophosphatase (EC 3.6.1.1), encoded by IPP1.
- diphosphate → 2 phosphate in the mitochondrion. Inorganic pyrophosphatase, mitochondrial (EC 3.6.1.1), encoded by PPA2.
- formate [cytoplasm] + ubiquinone-9 [mitochondrion] → CO2 [cytoplasm] + 2 H(+) [extracellular] + ubiquinols [mitochondrion]. Formate dehydrogenase (EC 1.2.2.1), no gene assigned.
- NADH + ubiquinone-9 → NAD(+) + ubiquinols in the mitochondrion. NADH-ubiquinone oxidoreductase, mitochondrial (EC 1.6.5.3), encoded by NDI1.
- malate + NAD(+) ⇌ NADH + oxaloacetate in the mitochondrion. Malate dehydrogenase, mitochondrial (EC 1.1.1.37), encoded by MDH1.
- NADH [cytoplasm] + ubiquinone-9 [mitochondrion] → NAD(+) [cytoplasm] + ubiquinols [mitochondrion]. External NADH-ubiquinone oxidoreductase 2, mitochondrial (EC 1.6.5.3), encoded by NDE2.
- NADH [cytoplasm] + ubiquinone-9 [mitochondrion] → NAD(+) [cytoplasm] + ubiquinols [mitochondrion]. External NADH-ubiquinone oxidoreductase 1, mitochondrial (EC 1.6.5.3), encoded by NDE1.
- FADH2 + ubiquinone-9 ⇌ FAD + ubiquinols in the mitochondrion. Succinate dehydrogenase [ubiquinone] cytochrome b subunit, mitochondrial (EC 1.3.5.1), encoded by SDH3.
- ADP + phosphate → ATP + 3 H(+) in the mitochondrion. ATP synthase subunit alpha, mitochondrial, encoded by ATP1.
- FAD + succinate ⇌ FADH2 + fumarate in the mitochondrion. Succinate dehydrogenase [ubiquinone] cytochrome b subunit, mitochondrial (EC 1.3.5.1), encoded by SDH3.
- FADH2 + fumarate → FAD + succinate in the mitochondrion. Fumarate reductase, encoded by OSM1.
- fumarate ⇌ malate in the mitochondrion. Fumarate hydratase, mitochondrial (EC 4.2.1.2), encoded by FUM1.
- 2 ferricytochrome c [mitochondrion] + NADPH [cytoplasm] → 2 ferrocytochrome c [mitochondrion] + NADP(+) [cytoplasm]. NADPH--cytochrome P450 reductase (EC 1.6.2.4), encoded by NCP1.
- 4 ferrocytochrome c + 6 H(+) + oxygen → 4 ferricytochrome c in the mitochondrion. Cytochrome c oxidase subunit 1 (EC 1.9.3.1), encoded by COX1.
- 2 ferricytochrome c + 1.5 H(+) + ubiquinols → 2 ferrocytochrome c + ubiquinone-9 in the mitochondrion. Cytochrome b-c1 complex subunit Rieske, mitochondrial (EC 1.10.2.2), encoded by RIP1.

Genes: SDH3, OSM1, FUM1, MDH1, MDH3, MDH2, IPP1, PPA2, NDI1, NDE2, NDE1, NCP1, RIP1, COX1, ATP1

Subsystem: Oxidative phosphorylation